Model Exported from COBRA Toolbox (rangel10/tesis-repo): Alanine and Aspartate Metabolism
Organism: Saccharomyces cerevisiae S288C
9 reactions and 11 genes.

reaction | equation | compartment | EC | gene rule | PMID
L-alanine transaminase | 2-Oxoglutarate + L-Alanine ⇌ L-Glutamate + Pyruvate | cytoplasm | 2.6.1.2 | ALT2 [YDR111C] | -
Aspartate transaminase | 2-Oxoglutarate + L-Aspartate ⇌ L-Glutamate + Oxaloacetate | cytoplasm | 2.6.1.1 | AAT2 [YLR027C] | -
L alanine transaminase  mitochondrial | 2-Oxoglutarate + L-Alanine ⇌ L-Glutamate + Pyruvate | mitochondrion | 2.6.1.2 | ALT1 [YLR089C] | -
Aspartate transaminase | 2-Oxoglutarate + L-Aspartate ⇌ L-Glutamate + Oxaloacetate | mitochondrion | 2.6.1.1 | AAT1 [YKL106W] | -
Asparagine synthase (glutamine-hydrolysing) | L-Aspartate + ATP + L-Glutamine + H2O → AMP + L-Asparagine + L-Glutamate + H+ + Diphosphate | cytoplasm | 6.3.5.4 | YML096W or ASN2 [YGR124W] or ASN1 [YPR145W] | -
Aspartate kinase | L-Aspartate + ATP → 4-Phospho-L-aspartate + ADP | cytoplasm | 2.7.2.4 | HOM3 [YER052C] | -
Aspartate semialdehyde dehydrogenase  irreversible | 4-Phospho-L-aspartate + H+ + Nicotinamide adenine dinucleotide phosphate - reduced → L-Aspartate 4-semialdehyde + Nicotinamide adenine dinucleotide phosphate + Phosphate | cytoplasm | - | HOM2 [YDR158W] | -
Aspartate transaminase  peroxisomal | 2-Oxoglutarate + L-Aspartate ⇌ L-Glutamate + Oxaloacetate | peroxisome | 2.6.1.1 | AAT2 [YLR027C] | -
Homocysteine S-methyltransferase | S-Adenosyl-L-methionine + L-Homocysteine → S-Adenosyl-L-homocysteine + H+ + L-Methionine | cytoplasm | 2.1.1, 2.1.1.10 | SAM4 [YPL273W] or MHT1 [YLL062C] | -